# Metabolic pathways - Dyadobacter chenhuakuii (part 1 of 7)
KEGG pathway dyc01100
Organism: Dyadobacter chenhuakuii (Prokaryotes > Bacteria > Bacteroidota > Dyadobacter)
Derived from the reference map by orthology, which does not show that the pathway is active here.
Class: Pathway map

Fatty acid biosynthesis, elongation (module M00083, complete in this genome):
1. Acetyl-[acyl-carrier protein] + Malonyl-[acyl-carrier protein] <=> Acetoacetyl-[acp]. Acetyl-[acyl-carrier protein] + Malonyl-[acyl-carrier protein] <=> Acetoacetyl-[acp] + CO2 + Acyl-carrier protein (R04355, EC 2.3.1.179, 2.3.1.41). Catalysed by 3-oxoacyl-[acyl-carrier-protein] synthase I: NFI80_09295, NFI80_09310, NFI80_09335, NFI80_25125; 3-oxoacyl-[acyl-carrier-protein] synthase II: fabF (NFI80_17915), fabF (NFI80_23185).
2. Acetoacetyl-[acp] <=> (3R)-3-Hydroxybutanoyl-[acyl-carrier protein]. (3R)-3-Hydroxybutanoyl-[acyl-carrier protein] + NADP+ <=> Acetoacetyl-[acp] + NADPH + H+ (R04533, EC 1.1.1.100). Catalysed by 3-oxoacyl-[acyl-carrier protein] reductase: NFI80_00810, fabG (NFI80_09340), NFI80_14380, NFI80_22070, fabG (NFI80_24475).
3. (3R)-3-Hydroxybutanoyl-[acyl-carrier protein] <=> But-2-enoyl-[acyl-carrier protein]. (3R)-3-Hydroxybutanoyl-[acyl-carrier protein] <=> But-2-enoyl-[acyl-carrier protein] + H2O (R04428, EC 4.2.1.59). Catalysed by UDP-3-O-[3-hydroxymyristoyl] N-acetylglucosamine deacetylase / 3-hydroxyacyl-[acyl-carrier-protein] dehydratase: NFI80_22415.
4. But-2-enoyl-[acyl-carrier protein] <=> Butyryl-[acp]. Butyryl-[acp] + NAD+ <=> But-2-enoyl-[acyl-carrier protein] + NADH + H+ (R04429, EC 1.3.1.9). Catalysed by enoyl-[acyl-carrier protein] reductase I: NFI80_19215. Alternatively: Butyryl-[acp] + NADP+ <=> But-2-enoyl-[acyl-carrier protein] + NADPH + H+ (R04430, EC 1.3.1.10). Catalysed by enoyl-[acyl-carrier protein] reductase I: NFI80_19215.
5. Butyryl-[acp] + Malonyl-[acyl-carrier protein] <=> 3-Oxohexanoyl-[acp]. Butyryl-[acp] + Malonyl-[acyl-carrier protein] <=> 3-Oxohexanoyl-[acp] + CO2 + Acyl-carrier protein (R04952, EC 2.3.1.179, 2.3.1.41). Catalysed by 3-oxoacyl-[acyl-carrier-protein] synthase I: NFI80_09295, NFI80_09310, NFI80_09335, NFI80_25125; 3-oxoacyl-[acyl-carrier-protein] synthase II: fabF.
6. 3-Oxohexanoyl-[acp] <=> (3R)-3-Hydroxyhexanoyl-[acyl-carrier protein]. (3R)-3-Hydroxyhexanoyl-[acyl-carrier protein] + NADP+ <=> 3-Oxohexanoyl-[acp] + NADPH + H+ (R04953, EC 1.1.1.100). Catalysed by 3-oxoacyl-[acyl-carrier protein] reductase: NFI80_00810, fabG, NFI80_14380, NFI80_22070.
7. (3R)-3-Hydroxyhexanoyl-[acyl-carrier protein] <=> trans-Hex-2-enoyl-[acp]. (3R)-3-Hydroxyhexanoyl-[acyl-carrier protein] <=> trans-Hex-2-enoyl-[acp] + H2O (R04954, EC 4.2.1.59). Catalysed by UDP-3-O-[3-hydroxymyristoyl] N-acetylglucosamine deacetylase / 3-hydroxyacyl-[acyl-carrier-protein] dehydratase: NFI80_22415.
8. trans-Hex-2-enoyl-[acp] <=> Hexanoyl-[acp]. Hexanoyl-[acp] + NAD+ <=> trans-Hex-2-enoyl-[acp] + NADH + H+ (R04955, EC 1.3.1.9). Catalysed by enoyl-[acyl-carrier protein] reductase I: NFI80_19215. Alternatively: Hexanoyl-[acp] + NADP+ <=> trans-Hex-2-enoyl-[acp] + NADPH + H+ (R04956, EC 1.3.1.10). Catalysed by enoyl-[acyl-carrier protein] reductase I: NFI80_19215.
9. Hexanoyl-[acp] + Malonyl-[acyl-carrier protein] <=> 3-Oxooctanoyl-[acp]. Hexanoyl-[acp] + Malonyl-[acyl-carrier protein] <=> 3-Oxooctanoyl-[acp] + CO2 + Acyl-carrier protein (R04957, EC 2.3.1.179, 2.3.1.41). Catalysed by 3-oxoacyl-[acyl-carrier-protein] synthase I: NFI80_09295, NFI80_09310, NFI80_09335, NFI80_25125; 3-oxoacyl-[acyl-carrier-protein] synthase II: fabF.
10. 3-Oxooctanoyl-[acp] <=> (3R)-3-Hydroxyoctanoyl-[acyl-carrier protein]. (3R)-3-Hydroxyoctanoyl-[acyl-carrier protein] + NADP+ <=> 3-Oxooctanoyl-[acp] + NADPH + H+ (R04536, EC 1.1.1.100). Catalysed by 3-oxoacyl-[acyl-carrier protein] reductase: NFI80_00810, fabG, NFI80_14380, NFI80_22070.
11. (3R)-3-Hydroxyoctanoyl-[acyl-carrier protein] <=> trans-Oct-2-enoyl-[acp]. (3R)-3-Hydroxyoctanoyl-[acyl-carrier protein] <=> trans-Oct-2-enoyl-[acp] + H2O (R04537, EC 4.2.1.59). Catalysed by UDP-3-O-[3-hydroxymyristoyl] N-acetylglucosamine deacetylase / 3-hydroxyacyl-[acyl-carrier-protein] dehydratase: NFI80_22415.
12. trans-Oct-2-enoyl-[acp] <=> Octanoyl-[acp]. Octanoyl-[acp] + NAD+ <=> trans-Oct-2-enoyl-[acp] + NADH + H+ (R04958, EC 1.3.1.9). Catalysed by enoyl-[acyl-carrier protein] reductase I: NFI80_19215. Alternatively: Octanoyl-[acp] + NADP+ <=> trans-Oct-2-enoyl-[acp] + NADPH + H+ (R04959, EC 1.3.1.10). Catalysed by enoyl-[acyl-carrier protein] reductase I: NFI80_19215.
13. Octanoyl-[acp] + Malonyl-[acyl-carrier protein] <=> 3-Oxodecanoyl-[acp]. Octanoyl-[acp] + Malonyl-[acyl-carrier protein] <=> 3-Oxodecanoyl-[acp] + CO2 + Acyl-carrier protein (R04960, EC 2.3.1.179, 2.3.1.41). Catalysed by 3-oxoacyl-[acyl-carrier-protein] synthase I: NFI80_09295, NFI80_09310, NFI80_09335, NFI80_25125; 3-oxoacyl-[acyl-carrier-protein] synthase II: fabF.
14. 3-Oxodecanoyl-[acp] <=> (3R)-3-Hydroxydecanoyl-[acyl-carrier protein]. (3R)-3-Hydroxydecanoyl-[acyl-carrier protein] + NADP+ <=> 3-Oxodecanoyl-[acp] + NADPH (R04534, EC 1.1.1.100). Catalysed by 3-oxoacyl-[acyl-carrier protein] reductase: NFI80_00810, fabG, NFI80_14380, NFI80_22070.
15. (3R)-3-Hydroxydecanoyl-[acyl-carrier protein] <=> trans-Dec-2-enoyl-[acp]. (3R)-3-Hydroxydecanoyl-[acyl-carrier protein] <=> trans-Dec-2-enoyl-[acp] + H2O (R04535, EC 4.2.1.59). Catalysed by UDP-3-O-[3-hydroxymyristoyl] N-acetylglucosamine deacetylase / 3-hydroxyacyl-[acyl-carrier-protein] dehydratase: NFI80_22415.
16. trans-Dec-2-enoyl-[acp] <=> Decanoyl-[acp]. Decanoyl-[acp] + NAD+ <=> trans-Dec-2-enoyl-[acp] + NADH + H+ (R04961, EC 1.3.1.9). Catalysed by enoyl-[acyl-carrier protein] reductase I: NFI80_19215. Alternatively: Decanoyl-[acp] + NADP+ <=> trans-Dec-2-enoyl-[acp] + NADPH + H+ (R04962, EC 1.3.1.10). Catalysed by enoyl-[acyl-carrier protein] reductase I: NFI80_19215.
17. Decanoyl-[acp] + Malonyl-[acyl-carrier protein] <=> 3-Oxododecanoyl-[acp]. Decanoyl-[acp] + Malonyl-[acyl-carrier protein] <=> 3-Oxododecanoyl-[acp] + CO2 + Acyl-carrier protein (R04963, EC 2.3.1.179, 2.3.1.41). Catalysed by 3-oxoacyl-[acyl-carrier-protein] synthase I: NFI80_09295, NFI80_09310, NFI80_09335, NFI80_25125; 3-oxoacyl-[acyl-carrier-protein] synthase II: fabF.
18. 3-Oxododecanoyl-[acp] <=> (3R)-3-Hydroxydodecanoyl-[acyl-carrier protein]. (3R)-3-Hydroxydodecanoyl-[acyl-carrier protein] + NADP+ <=> 3-Oxododecanoyl-[acp] + NADPH + H+ (R04964, EC 1.1.1.100). Catalysed by 3-oxoacyl-[acyl-carrier protein] reductase: NFI80_00810, fabG, NFI80_14380, NFI80_22070.
19. (3R)-3-Hydroxydodecanoyl-[acyl-carrier protein] <=> trans-Dodec-2-enoyl-[acp]. (3R)-3-Hydroxydodecanoyl-[acyl-carrier protein] <=> trans-Dodec-2-enoyl-[acp] + H2O (R04965, EC 4.2.1.59). Catalysed by UDP-3-O-[3-hydroxymyristoyl] N-acetylglucosamine deacetylase / 3-hydroxyacyl-[acyl-carrier-protein] dehydratase: NFI80_22415.
20. trans-Dodec-2-enoyl-[acp] <=> Dodecanoyl-[acyl-carrier protein]. Dodecanoyl-[acyl-carrier protein] + NAD+ <=> trans-Dodec-2-enoyl-[acp] + NADH + H+ (R04724, EC 1.3.1.9). Catalysed by enoyl-[acyl-carrier protein] reductase I: NFI80_19215. Alternatively: Dodecanoyl-[acyl-carrier protein] + NADP+ <=> trans-Dodec-2-enoyl-[acp] + NADPH + H+ (R04725, EC 1.3.1.10). Catalysed by enoyl-[acyl-carrier protein] reductase I: NFI80_19215.
21. Dodecanoyl-[acyl-carrier protein] + Malonyl-[acyl-carrier protein] <=> 3-Oxotetradecanoyl-[acp]. Dodecanoyl-[acyl-carrier protein] + Malonyl-[acyl-carrier protein] <=> 3-Oxotetradecanoyl-[acp] + CO2 + Acyl-carrier protein (R04726, EC 2.3.1.179, 2.3.1.41). Catalysed by 3-oxoacyl-[acyl-carrier-protein] synthase I: NFI80_09295, NFI80_09310, NFI80_09335, NFI80_25125; 3-oxoacyl-[acyl-carrier-protein] synthase II: fabF.
22. 3-Oxotetradecanoyl-[acp] <=> (3R)-3-Hydroxytetradecanoyl-[acyl-carrier protein]. (3R)-3-Hydroxytetradecanoyl-[acyl-carrier protein] + NADP+ <=> 3-Oxotetradecanoyl-[acp] + NADPH + H+ (R04566, EC 1.1.1.100). Catalysed by 3-oxoacyl-[acyl-carrier protein] reductase: NFI80_00810, fabG, NFI80_14380, NFI80_22070.
23. (3R)-3-Hydroxytetradecanoyl-[acyl-carrier protein] <=> trans-Tetradec-2-enoyl-[acp]. (3R)-3-Hydroxytetradecanoyl-[acyl-carrier protein] <=> trans-Tetradec-2-enoyl-[acp] + H2O (R04568, EC 4.2.1.59). Catalysed by UDP-3-O-[3-hydroxymyristoyl] N-acetylglucosamine deacetylase / 3-hydroxyacyl-[acyl-carrier-protein] dehydratase: NFI80_22415.
24. trans-Tetradec-2-enoyl-[acp] <=> Tetradecanoyl-[acp]. Tetradecanoyl-[acp] + NAD+ <=> trans-Tetradec-2-enoyl-[acp] + NADH + H+ (R04966, EC 1.3.1.9). Catalysed by enoyl-[acyl-carrier protein] reductase I: NFI80_19215. Alternatively: Tetradecanoyl-[acp] + NADP+ <=> trans-Tetradec-2-enoyl-[acp] + NADPH + H+ (R04967, EC 1.3.1.10). Catalysed by enoyl-[acyl-carrier protein] reductase I: NFI80_19215.
25. Tetradecanoyl-[acp] + Malonyl-[acyl-carrier protein] <=> 3-Oxohexadecanoyl-[acp]. Tetradecanoyl-[acp] + Malonyl-[acyl-carrier protein] <=> 3-Oxohexadecanoyl-[acp] + CO2 + Acyl-carrier protein (R04968, EC 2.3.1.179, 2.3.1.41). Catalysed by 3-oxoacyl-[acyl-carrier-protein] synthase I: NFI80_09295, NFI80_09310, NFI80_09335, NFI80_25125; 3-oxoacyl-[acyl-carrier-protein] synthase II: fabF.
26. 3-Oxohexadecanoyl-[acp] <=> (3R)-3-Hydroxypalmitoyl-[acyl-carrier protein]. (3R)-3-Hydroxypalmitoyl-[acyl-carrier protein] + NADP+ <=> 3-Oxohexadecanoyl-[acp] + NADPH + H+ (R04543, EC 1.1.1.100). Catalysed by 3-oxoacyl-[acyl-carrier protein] reductase: NFI80_00810, fabG, NFI80_14380, NFI80_22070.
27. (3R)-3-Hydroxypalmitoyl-[acyl-carrier protein] <=> trans-Hexadec-2-enoyl-[acp]. (3R)-3-Hydroxypalmitoyl-[acyl-carrier protein] <=> trans-Hexadec-2-enoyl-[acp] + H2O (R04544, EC 4.2.1.59). Catalysed by UDP-3-O-[3-hydroxymyristoyl] N-acetylglucosamine deacetylase / 3-hydroxyacyl-[acyl-carrier-protein] dehydratase: NFI80_22415.
28. trans-Hexadec-2-enoyl-[acp] <=> Hexadecanoyl-[acp]. Hexadecanoyl-[acp] + NAD+ <=> trans-Hexadec-2-enoyl-[acp] + NADH + H+ (R04969, EC 1.3.1.9). Catalysed by enoyl-[acyl-carrier protein] reductase I: NFI80_19215. Alternatively: Hexadecanoyl-[acp] + NADP+ <=> trans-Hexadec-2-enoyl-[acp] + NADPH + H+ (R04970, EC 1.3.1.10). Catalysed by enoyl-[acyl-carrier protein] reductase I: NFI80_19215.

Citrate cycle (TCA cycle, Krebs cycle) (module M00009, complete in this genome):
1. Acetyl-CoA + Oxaloacetate <=> Citrate. Citrate + CoA <=> Acetyl-CoA + H2O + Oxaloacetate (R00351, EC 2.3.3.1). Catalysed by citrate synthase: NFI80_05825.
2. Citrate <=> Isocitrate. Citrate <=> cis-Aconitate + H2O (R01325, EC 4.2.1.3). Catalysed by aconitate hydratase: NFI80_04880; aconitate hydratase 2 / 2-methylisocitrate dehydratase: NFI80_04875. Then: Isocitrate <=> cis-Aconitate + H2O (R01900, EC 4.2.1.3). Catalysed by aconitate hydratase: NFI80_04880; aconitate hydratase 2 / 2-methylisocitrate dehydratase: NFI80_04875. Alternatively: Citrate <=> Isocitrate (R01324, EC 4.2.1.3). Catalysed by aconitate hydratase: NFI80_04880; aconitate hydratase 2 / 2-methylisocitrate dehydratase: NFI80_04875.
3. Isocitrate <=> 2-Oxoglutarate. Isocitrate + NADP+ <=> Oxalosuccinate + NADPH + H+ (R01899, EC 1.1.1.42). Catalysed by isocitrate dehydrogenase: NFI80_18870. Then: Oxalosuccinate <=> 2-Oxoglutarate + CO2 (R00268, EC 1.1.1.42). Catalysed by isocitrate dehydrogenase: NFI80_18870. Alternatively: Isocitrate + NADP+ <=> 2-Oxoglutarate + CO2 + NADPH + H+ (R00267, EC 1.1.1.42). Catalysed by isocitrate dehydrogenase: NFI80_18870.
4. 2-Oxoglutarate + Enzyme N6-(lipoyl)lysine => [Dihydrolipoyllysine-residue succinyltransferase] S-succinyldihydrolipoyllysine. 2-Oxoglutarate + Thiamin diphosphate <=> 3-Carboxy-1-hydroxypropyl-ThPP + CO2 (R00621, EC 1.2.4.2). Catalysed by 2-oxoglutarate dehydrogenase E1 component: NFI80_24890. Then: 3-Carboxy-1-hydroxypropyl-ThPP + Enzyme N6-(lipoyl)lysine <=> [Dihydrolipoyllysine-residue succinyltransferase] S-succinyldihydrolipoyllysine + Thiamin diphosphate (R03316, EC 1.2.4.2). Catalysed by 2-oxoglutarate dehydrogenase E1 component: NFI80_24890. Alternatively: 2-Oxoglutarate + Enzyme N6-(lipoyl)lysine <=> [Dihydrolipoyllysine-residue succinyltransferase] S-succinyldihydrolipoyllysine + CO2 (R01700, EC 1.2.4.2). Catalysed by 2-oxoglutarate dehydrogenase E1 component: NFI80_24890.
5. [Dihydrolipoyllysine-residue succinyltransferase] S-succinyldihydrolipoyllysine => Succinyl-CoA + Enzyme N6-(dihydrolipoyl)lysine. Succinyl-CoA + Enzyme N6-(dihydrolipoyl)lysine <=> CoA + [Dihydrolipoyllysine-residue succinyltransferase] S-succinyldihydrolipoyllysine (R02570, EC 2.3.1.61). Catalysed by 2-oxoglutarate dehydrogenase E2 component (dihydrolipoamide succinyltransferase): NFI80_05355, odhB (NFI80_24895).
6. Enzyme N6-(dihydrolipoyl)lysine <=> Enzyme N6-(lipoyl)lysine. Enzyme N6-(dihydrolipoyl)lysine + NAD+ <=> Enzyme N6-(lipoyl)lysine + NADH + H+ (R07618, EC 1.8.1.4). Catalysed by dihydrolipoyl dehydrogenase: lpdA (NFI80_17550).
7. Succinyl-CoA <=> Succinate. ATP + Succinate + CoA <=> ADP + Orthophosphate + Succinyl-CoA (R00405, EC 6.2.1.5). Catalysed by succinyl-CoA synthetase alpha subunit: sucD (NFI80_22910); succinyl-CoA synthetase beta subunit: sucC (NFI80_23775).
8. Succinate <=> Fumarate. Quinone + Succinate <=> Hydroquinone + Fumarate (R02164, EC 1.3.5.1). Catalysed by succinate dehydrogenase flavoprotein subunit: NFI80_17655; succinate dehydrogenase iron-sulfur subunit: NFI80_17650; succinate dehydrogenase cytochrome b subunit: NFI80_17660.
9. Fumarate <=> (S)-Malate. (S)-Malate <=> Fumarate + H2O (R01082, EC 4.2.1.2). Catalysed by fumarate hydratase, class II: fumC (NFI80_23365).
10. (S)-Malate <=> Oxaloacetate. (S)-Malate + NAD+ <=> Oxaloacetate + NADH + H+ (R00342, EC 1.1.1.37). Catalysed by malate dehydrogenase: mdh (NFI80_14865). Alternatively: (S)-Malate + Quinone <=> Oxaloacetate + Hydroquinone (R00361, EC 1.1.5.4). Catalysed by malate dehydrogenase (quinone): NFI80_14495.

Tetrahydrofolate biosynthesis, GTP => THF (module M00126, complete in this genome):
1. GTP <=> Formamidopyrimidine nucleoside triphosphate. GTP + H2O <=> Formamidopyrimidine nucleoside triphosphate (R00428, EC 3.5.4.16). Catalysed by GTP cyclohydrolase IA: folE (NFI80_05410).
2. Formamidopyrimidine nucleoside triphosphate <=> 2,5-Diaminopyrimidine nucleoside triphosphate. Formamidopyrimidine nucleoside triphosphate + H2O <=> 2,5-Diaminopyrimidine nucleoside triphosphate + Formate (R05046, EC 3.5.4.16). Catalysed by GTP cyclohydrolase IA: folE.
3. 2,5-Diaminopyrimidine nucleoside triphosphate <=> 2,5-Diamino-6-(5'-triphosphoryl-3',4'-trihydroxy-2'-oxopentyl)-amino-4-oxopyrimidine (R05048, EC 3.5.4.16). Catalysed by GTP cyclohydrolase IA: folE.
4. 2,5-Diamino-6-(5'-triphosphoryl-3',4'-trihydroxy-2'-oxopentyl)-amino-4-oxopyrimidine <=> 7,8-Dihydroneopterin 3'-triphosphate. 7,8-Dihydroneopterin 3'-triphosphate + H2O <=> 2,5-Diamino-6-(5'-triphosphoryl-3',4'-trihydroxy-2'-oxopentyl)-amino-4-oxopyrimidine (R04639, EC 3.5.4.16). Catalysed by GTP cyclohydrolase IA: folE.
5. 7,8-Dihydroneopterin 3'-triphosphate <=> Dihydroneopterin phosphate. Reaction R04638. No gene is listed for this step.
6. Dihydroneopterin phosphate <=> 7,8-Dihydroneopterin. Reaction R04621. No gene is listed for this step.
* Alternative to steps 5-6: 7,8-Dihydroneopterin 3'-triphosphate <=> 7,8-Dihydroneopterin. 7,8-Dihydroneopterin 3'-triphosphate + 3 H2O <=> 7,8-Dihydroneopterin + 3 Orthophosphate (R04620, EC 3.1.3.1). Catalysed by alkaline phosphatase: NFI80_08325.
7. 7,8-Dihydroneopterin <=> 6-(Hydroxymethyl)-7,8-dihydropterin. 7,8-Dihydroneopterin <=> Glycolaldehyde + 6-(Hydroxymethyl)-7,8-dihydropterin (R03504, EC 4.1.2.25). Catalysed by 7,8-dihydroneopterin aldolase/epimerase/oxygenase: folB (NFI80_23015).
8. 6-(Hydroxymethyl)-7,8-dihydropterin <=> 6-Hydroxymethyl-7,8-dihydropterin diphosphate. ATP + 6-(Hydroxymethyl)-7,8-dihydropterin <=> AMP + 6-Hydroxymethyl-7,8-dihydropterin diphosphate (R03503, EC 2.7.6.3). Catalysed by 2-amino-4-hydroxy-6-hydroxymethyldihydropteridine diphosphokinase: folK (NFI80_19490).
9. From the product of step 7: 6-(Hydroxymethyl)-7,8-dihydropterin <=> Dihydropteroate. 6-(Hydroxymethyl)-7,8-dihydropterin + 4-Aminobenzoate <=> Dihydropteroate + H2O (R03066, EC 2.5.1.15). Catalysed by dihydropteroate synthase: folP (NFI80_10090).
10. From the product of step 8: 6-Hydroxymethyl-7,8-dihydropterin diphosphate <=> Dihydropteroate. 6-Hydroxymethyl-7,8-dihydropterin diphosphate + 4-Aminobenzoate <=> Diphosphate + Dihydropteroate (R03067, EC 2.5.1.15). Catalysed by dihydropteroate synthase: folP.
11. Dihydropteroate <=> Dihydrofolate. ATP + Dihydropteroate + L-Glutamate <=> ADP + Orthophosphate + Dihydrofolate (R02237, EC 6.3.2.12, 6.3.2.17). Catalysed by dihydrofolate synthase / folylpolyglutamate synthase: NFI80_06525.
12. Dihydrofolate <=> Tetrahydrofolate. Tetrahydrofolate + NAD+ <=> Dihydrofolate + NADH + H+ (R00936, EC 1.5.1.3). Catalysed by dihydrofolate reductase: NFI80_13135, NFI80_15840. Alternatively: Tetrahydrofolate + NADP+ <=> Dihydrofolate + NADPH + H+ (R00939, EC 1.5.1.3). Catalysed by dihydrofolate reductase: NFI80_13135, NFI80_15840.

Pentose phosphate pathway (Pentose phosphate cycle) (module M00004, complete in this genome):
1. beta-D-Glucose 6-phosphate <=> D-Glucono-1,5-lactone 6-phosphate. beta-D-Glucose 6-phosphate + NADP+ <=> D-Glucono-1,5-lactone 6-phosphate + NADPH + H+ (R02736, EC 1.1.1.363, 1.1.1.49). Catalysed by glucose-6-phosphate 1-dehydrogenase: zwf (NFI80_01165). Alternatively: beta-D-Glucose 6-phosphate + NAD+ <=> D-Glucono-1,5-lactone 6-phosphate + NADH + H+ (R10907, EC 1.1.1.363). Catalysed by glucose-6-phosphate 1-dehydrogenase: zwf.
2. D-Glucono-1,5-lactone 6-phosphate <=> 6-Phospho-D-gluconate. D-Glucono-1,5-lactone 6-phosphate + H2O <=> 6-Phospho-D-gluconate (R02035, EC 3.1.1.31). Catalysed by 6-phosphogluconolactonase: pgl (NFI80_01170); 6-phosphogluconolactonase: NFI80_03240, NFI80_21885.
3. 6-Phospho-D-gluconate <=> D-Ribulose 5-phosphate. 6-Phospho-D-gluconate + NADP+ <=> D-Ribulose 5-phosphate + CO2 + NADPH + H+ (R01528, EC 1.1.1.44). Catalysed by 6-phosphogluconate dehydrogenase: gndA (NFI80_01160). Alternatively: 6-Phospho-D-gluconate + NAD+ <=> D-Ribulose 5-phosphate + CO2 + NADH + H+ (R10221, EC 1.1.1.343). Catalysed by 6-phosphogluconate dehydrogenase: gndA.
4. D-Ribulose 5-phosphate <=> D-Xylulose 5-phosphate (R01529, EC 5.1.3.1). Catalysed by ribulose-phosphate 3-epimerase: rpe (NFI80_11745).
5. From the product of step 3: D-Ribulose 5-phosphate <=> D-Ribose 5-phosphate. D-Ribose 5-phosphate <=> D-Ribulose 5-phosphate (R01056, EC 5.3.1.6). Catalysed by ribose 5-phosphate isomerase B: NFI80_09875, rpiB (NFI80_12835).
6. D-Ribose 5-phosphate + D-Xylulose 5-phosphate <=> Sedoheptulose 7-phosphate + D-Glyceraldehyde 3-phosphate. Sedoheptulose 7-phosphate + D-Glyceraldehyde 3-phosphate <=> D-Ribose 5-phosphate + D-Xylulose 5-phosphate (R01641, EC 2.2.1.1). Catalysed by transketolase: NFI80_04450, NFI80_04455, NFI80_11765, NFI80_11775, NFI80_22800, NFI80_22805.
7. Sedoheptulose 7-phosphate + D-Glyceraldehyde 3-phosphate <=> D-Erythrose 4-phosphate + D-Fructose 6-phosphate (R08575, EC 2.2.1.2). Catalysed by transaldolase: fsa (NFI80_12040), tal (NFI80_22385).
8. D-Erythrose 4-phosphate + D-Xylulose 5-phosphate <=> D-Fructose 6-phosphate + D-Glyceraldehyde 3-phosphate. D-Fructose 6-phosphate + D-Glyceraldehyde 3-phosphate <=> D-Erythrose 4-phosphate + D-Xylulose 5-phosphate (R01067, EC 2.2.1.1). Catalysed by transketolase: NFI80_04450, NFI80_04455, NFI80_11765, NFI80_11775, NFI80_22800, NFI80_22805.
9. D-Fructose 6-phosphate <=> alpha-D-Glucose 6-phosphate. alpha-D-Glucose 6-phosphate <=> D-Fructose 6-phosphate (R13199, EC 5.3.1.9). Catalysed by glucose-6-phosphate isomerase: pgi (NFI80_04770).
10. alpha-D-Glucose 6-phosphate <=> beta-D-Glucose 6-phosphate (R02739, EC 5.3.1.9). Catalysed by glucose-6-phosphate isomerase: pgi.

Valine/isoleucine biosynthesis, pyruvate => valine / 2-oxobutanoate => isoleucine (module M00019, complete in this genome):
1. Pyruvate <=> (S)-2-Acetolactate. (S)-2-Acetolactate + CO2 <=> 2 Pyruvate (R00226, EC 2.2.1.6). Catalysed by acetolactate synthase I/II/III large subunit: ilvB (NFI80_19050); acetolactate synthase I/III small subunit: ilvN (NFI80_19055).
2. (S)-2-Acetolactate <=> 3-Hydroxy-3-methyl-2-oxobutanoic acid (R05071, EC 1.1.1.86). Catalysed by ketol-acid reductoisomerase: ilvC (NFI80_19060).
3. 3-Hydroxy-3-methyl-2-oxobutanoic acid => (R)-2,3-Dihydroxy-3-methylbutanoate. (R)-2,3-Dihydroxy-3-methylbutanoate + NADP+ <=> 3-Hydroxy-3-methyl-2-oxobutanoic acid + NADPH + H+ (R04440, EC 1.1.1.86). Catalysed by ketol-acid reductoisomerase: ilvC.
* Alternative to steps 2-3: (S)-2-Acetolactate => (R)-2,3-Dihydroxy-3-methylbutanoate. (R)-2,3-Dihydroxy-3-methylbutanoate + NADP+ <=> (S)-2-Acetolactate + NADPH + H+ (R04439, EC 1.1.1.86). Catalysed by ketol-acid reductoisomerase: ilvC.
4. (R)-2,3-Dihydroxy-3-methylbutanoate <=> 3-Methyl-2-oxobutanoic acid. (R)-2,3-Dihydroxy-3-methylbutanoate <=> 3-Methyl-2-oxobutanoic acid + H2O (R04441, EC 4.2.1.9). Catalysed by dihydroxy-acid dehydratase: ilvD (NFI80_19045).
5. 3-Methyl-2-oxobutanoic acid <=> L-Valine. L-Valine + 2-Oxoglutarate <=> 3-Methyl-2-oxobutanoic acid + L-Glutamate (R01214, EC 2.6.1.42). Catalysed by branched-chain amino acid aminotransferase: NFI80_21020.
6. New starting compound: 2-Oxobutanoate <=> (S)-2-Aceto-2-hydroxybutanoate. Pyruvate + 2-Oxobutanoate <=> (S)-2-Aceto-2-hydroxybutanoate + CO2 (R08648, EC 2.2.1.6). Catalysed by acetolactate synthase I/II/III large subunit: ilvB; acetolactate synthase I/III small subunit: ilvN.
7. (S)-2-Aceto-2-hydroxybutanoate <=> (R)-3-Hydroxy-3-methyl-2-oxopentanoate (R05069, EC 1.1.1.86). Catalysed by ketol-acid reductoisomerase: ilvC.
8. (R)-3-Hydroxy-3-methyl-2-oxopentanoate => (R)-2,3-Dihydroxy-3-methylpentanoate. (R)-2,3-Dihydroxy-3-methylpentanoate + NADP+ <=> (R)-3-Hydroxy-3-methyl-2-oxopentanoate + NADPH + H+ (R05068, EC 1.1.1.86). Catalysed by ketol-acid reductoisomerase: ilvC.
9. (R)-2,3-Dihydroxy-3-methylpentanoate <=> (S)-3-Methyl-2-oxopentanoic acid. (R)-2,3-Dihydroxy-3-methylpentanoate <=> (S)-3-Methyl-2-oxopentanoic acid + H2O (R05070, EC 4.2.1.9). Catalysed by dihydroxy-acid dehydratase: ilvD.
10. (S)-3-Methyl-2-oxopentanoic acid <=> L-Isoleucine. L-Isoleucine + 2-Oxoglutarate <=> (S)-3-Methyl-2-oxopentanoic acid + L-Glutamate (R02199, EC 2.6.1.42). Catalysed by branched-chain amino acid aminotransferase: NFI80_21020.

De novo purine biosynthesis, PRPP + glutamine => IMP (module M00048, complete in this genome):
1. 5-Phospho-alpha-D-ribose 1-diphosphate + L-Glutamine <=> 5-Phosphoribosylamine. 5-Phosphoribosylamine + Diphosphate + L-Glutamate <=> L-Glutamine + 5-Phospho-alpha-D-ribose 1-diphosphate + H2O (R01072, EC 2.4.2.14). Catalysed by amidophosphoribosyltransferase: NFI80_17205.
2. 5-Phosphoribosylamine <=> 5'-Phosphoribosylglycinamide. ATP + 5-Phosphoribosylamine + Glycine <=> ADP + Orthophosphate + 5'-Phosphoribosylglycinamide (R04144, EC 6.3.4.13). Catalysed by phosphoribosylamine---glycine ligase: purD (NFI80_19540).
3. 5'-Phosphoribosylglycinamide <=> 5'-Phosphoribosyl-N-formylglycinamide. 10-Formyltetrahydrofolate + 5'-Phosphoribosylglycinamide <=> Tetrahydrofolate + 5'-Phosphoribosyl-N-formylglycinamide (R04325, EC 2.1.2.2). Catalysed by phosphoribosylglycinamide formyltransferase 1: purN (NFI80_03030).
4. 5'-Phosphoribosyl-N-formylglycinamide <=> 2-(Formamido)-N1-(5'-phosphoribosyl)acetamidine. ATP + 5'-Phosphoribosyl-N-formylglycinamide + L-Glutamine + H2O <=> ADP + Orthophosphate + 2-(Formamido)-N1-(5'-phosphoribosyl)acetamidine + L-Glutamate (R04463, EC 6.3.5.3). Catalysed by phosphoribosylformylglycinamidine synthase: purL (NFI80_02050).
5. 2-(Formamido)-N1-(5'-phosphoribosyl)acetamidine <=> Aminoimidazole ribotide. ATP + 2-(Formamido)-N1-(5'-phosphoribosyl)acetamidine <=> ADP + Orthophosphate + Aminoimidazole ribotide (R04208, EC 6.3.3.1). Catalysed by phosphoribosylformylglycinamidine cyclo-ligase: NFI80_16550.
6. Aminoimidazole ribotide <=> 5-Carboxyamino-1-(5-phospho-D-ribosyl)imidazole. ATP + Aminoimidazole ribotide + HCO3- <=> ADP + Orthophosphate + 5-Carboxyamino-1-(5-phospho-D-ribosyl)imidazole (R07404, EC 6.3.4.18). Catalysed by 5-(carboxyamino)imidazole ribonucleotide synthase: NFI80_24955.
7. 5-Carboxyamino-1-(5-phospho-D-ribosyl)imidazole <=> 1-(5-Phospho-D-ribosyl)-5-amino-4-imidazolecarboxylate (R07405, EC 5.4.99.18). Catalysed by 5-(carboxyamino)imidazole ribonucleotide mutase: purE (NFI80_24950).
8. 1-(5-Phospho-D-ribosyl)-5-amino-4-imidazolecarboxylate <=> 1-(5'-Phosphoribosyl)-5-amino-4-(N-succinocarboxamide)-imidazole. ATP + 1-(5-Phospho-D-ribosyl)-5-amino-4-imidazolecarboxylate + L-Aspartate <=> ADP + Orthophosphate + 1-(5'-Phosphoribosyl)-5-amino-4-(N-succinocarboxamide)-imidazole (R04591, EC 6.3.2.6). Catalysed by phosphoribosylaminoimidazole-succinocarboxamide synthase: NFI80_02600.
9. 1-(5'-Phosphoribosyl)-5-amino-4-(N-succinocarboxamide)-imidazole <=> 1-(5'-Phosphoribosyl)-5-amino-4-imidazolecarboxamide. 1-(5'-Phosphoribosyl)-5-amino-4-(N-succinocarboxamide)-imidazole <=> Fumarate + 1-(5'-Phosphoribosyl)-5-amino-4-imidazolecarboxamide (R04559, EC 4.3.2.2). Catalysed by adenylosuccinate lyase: purB (NFI80_19355).
10. 1-(5'-Phosphoribosyl)-5-amino-4-imidazolecarboxamide <=> 1-(5'-Phosphoribosyl)-5-formamido-4-imidazolecarboxamide. 10-Formyltetrahydrofolate + 1-(5'-Phosphoribosyl)-5-amino-4-imidazolecarboxamide <=> Tetrahydrofolate + 1-(5'-Phosphoribosyl)-5-formamido-4-imidazolecarboxamide (R04560, EC 2.1.2.3). Catalysed by phosphoribosylaminoimidazolecarboxamide formyltransferase / IMP cyclohydrolase: purH (NFI80_22075).
11. 1-(5'-Phosphoribosyl)-5-formamido-4-imidazolecarboxamide <=> IMP. IMP + H2O <=> 1-(5'-Phosphoribosyl)-5-formamido-4-imidazolecarboxamide (R01127, EC 3.5.4.10). Catalysed by phosphoribosylaminoimidazolecarboxamide formyltransferase / IMP cyclohydrolase: purH.

Heme biosynthesis, plants and bacteria, glutamate => heme (module M00121, complete in this genome):
1. L-Glutamate <=> L-Glutamyl-tRNA(Glu). tRNA(Glu) + L-Glutamate + ATP <=> L-Glutamyl-tRNA(Glu) + Diphosphate + AMP (R05578, EC 6.1.1.17). Catalysed by glutamyl-tRNA synthetase: gltX (NFI80_15805).
2. L-Glutamyl-tRNA(Glu) <=> (S)-4-Amino-5-oxopentanoate. L-Glutamyl-tRNA(Glu) + NADPH + H+ <=> (S)-4-Amino-5-oxopentanoate + tRNA(Glu) + NADP+ (R04109, EC 1.2.1.70). Catalysed by glutamyl-tRNA reductase: hemA (NFI80_00460), hemA (NFI80_02985).
3. (S)-4-Amino-5-oxopentanoate <=> 5-Aminolevulinate. 5-Aminolevulinate <=> (S)-4-Amino-5-oxopentanoate (R02272, EC 5.4.3.8). Catalysed by glutamate-1-semialdehyde 2,1-aminomutase: hemL (NFI80_06985).
4. 5-Aminolevulinate <=> Porphobilinogen. 2 5-Aminolevulinate <=> Porphobilinogen + 2 H2O (R00036, EC 4.2.1.24). Catalysed by porphobilinogen synthase: hemB (NFI80_19200).
5. Porphobilinogen <=> Hydroxymethylbilane. 4 Porphobilinogen + H2O <=> Hydroxymethylbilane + 4 Ammonia (R00084, EC 2.5.1.61). Catalysed by hydroxymethylbilane synthase: hemC (NFI80_21150).
6. Hydroxymethylbilane <=> Uroporphyrinogen III. Hydroxymethylbilane <=> Uroporphyrinogen III + H2O (R03165, EC 4.2.1.75). Catalysed by uroporphyrinogen-III synthase: NFI80_22900.
7. Uroporphyrinogen III <=> Coproporphyrinogen III. Uroporphyrinogen III <=> Coproporphyrinogen III + 4 CO2 (R03197, EC 4.1.1.37). Catalysed by uroporphyrinogen decarboxylase: hemE (NFI80_20350).
8. Coproporphyrinogen III <=> Protoporphyrinogen IX. Coproporphyrinogen III + Oxygen <=> Protoporphyrinogen IX + 2 CO2 + 2 H2O (R03220, EC 1.3.3.3). Catalysed by coproporphyrinogen III oxidase: hemF (NFI80_03545). Alternatively: Coproporphyrinogen III + 2 S-Adenosyl-L-methionine <=> Protoporphyrinogen IX + 2 CO2 + 2 L-Methionine + 2 5'-Deoxyadenosine (R06895, EC 1.3.98.3). Catalysed by oxygen-independent coproporphyrinogen III oxidase: hemN (NFI80_01660).
9. Protoporphyrinogen IX <=> Protoporphyrin. Protoporphyrinogen IX + 3 Acceptor <=> Protoporphyrin + 3 Reduced acceptor (R12605, EC 1.3.99.-). Catalysed by protoporphyrinogen IX oxidase: NFI80_18635.
10. Protoporphyrin <=> Heme. Protoporphyrin + Fe2+ <=> Heme + 2 H+ (R00310, EC 4.98.1.1). Catalysed by protoporphyrin/coproporphyrin ferrochelatase: hemH (NFI80_15060).

Histidine biosynthesis, PRPP => histidine (module M00026, complete in this genome):
1. 5-Phospho-alpha-D-ribose 1-diphosphate <=> 1-(5-Phospho-D-ribosyl)-ATP. 1-(5-Phospho-D-ribosyl)-ATP + Diphosphate <=> ATP + 5-Phospho-alpha-D-ribose 1-diphosphate (R01071, EC 2.4.2.17). Catalysed by ATP phosphoribosyltransferase: hisG (NFI80_06955).
2. 1-(5-Phospho-D-ribosyl)-ATP <=> Phosphoribosyl-AMP. 1-(5-Phospho-D-ribosyl)-ATP + H2O <=> Phosphoribosyl-AMP + Diphosphate (R04035, EC 3.6.1.31). Catalysed by phosphoribosyl-AMP cyclohydrolase / phosphoribosyl-ATP pyrophosphohydrolase: hisIE (NFI80_15915).
3. Phosphoribosyl-AMP <=> 5-(5-Phospho-D-ribosylaminoformimino)-1-(5-phosphoribosyl)-imidazole-4-carboxamide. Phosphoribosyl-AMP + H2O <=> 5-(5-Phospho-D-ribosylaminoformimino)-1-(5-phosphoribosyl)-imidazole-4-carboxamide (R04037, EC 3.5.4.19). Catalysed by phosphoribosyl-AMP cyclohydrolase / phosphoribosyl-ATP pyrophosphohydrolase: hisIE.
